# Pyruvate metabolism - Saccharolobus islandicus Y.N.15.51
KEGG pathway sin00620
Organism: Saccharolobus islandicus Y.N.15.51 (Prokaryotes > Archaea > Thermoproteota > Saccharolobus)
Genes are placed on KEGG's reference pathway by orthology. The organism may not use every step.
Class: Metabolism > Carbohydrate metabolism

## Pyruvate oxidation, pyruvate => acetyl-CoA (module M00307, complete in this genome)
(1) Pyruvate + Thiamin diphosphate => 2-(alpha-Hydroxyethyl)thiamine diphosphate. Reaction R00014. No gene is listed for this step.
(2) 2-(alpha-Hydroxyethyl)thiamine diphosphate + Enzyme N6-(lipoyl)lysine => [Dihydrolipoyllysine-residue acetyltransferase] S-acetyldihydrolipoyllysine + Thiamin diphosphate. Reaction R03270. No gene is listed for this step.
(3) [Dihydrolipoyllysine-residue acetyltransferase] S-acetyldihydrolipoyllysine <=> Acetyl-CoA + Enzyme N6-(dihydrolipoyl)lysine. Acetyl-CoA + Enzyme N6-(dihydrolipoyl)lysine <=> CoA + [Dihydrolipoyllysine-residue acetyltransferase] S-acetyldihydrolipoyllysine (R02569, EC 2.3.1.12). Catalysed by pyruvate dehydrogenase E2 component (dihydrolipoyllysine-residue acetyltransferase): YN1551_2054.
  Alternative to steps 1-3: Pyruvate => Acetyl-CoA. Pyruvate + CoA + NAD+ <=> Acetyl-CoA + CO2 + NADH + H+ (R00209, EC 1.2.1.104). Catalysed by dihydrolipoyl dehydrogenase: YN1551_1757, YN1551_2049, YN1551_3112; pyruvate dehydrogenase E2 component (dihydrolipoyllysine-residue acetyltransferase): YN1551_2054. Alternatively: 2 Reduced ferredoxin + Acetyl-CoA + CO2 + 2 H+ <=> 2 Oxidized ferredoxin + Pyruvate + CoA (R01196, EC 1.2.7.1, 1.2.7.11). Catalysed by pyruvate ferredoxin oxidoreductase alpha subunit: YN1551_0158, YN1551_2710; pyruvate ferredoxin oxidoreductase beta subunit: YN1551_0157, YN1551_2682, YN1551_2711; pyruvate ferredoxin oxidoreductase delta subunit: YN1551_0159, YN1551_2680, YN1551_2709; pyruvate ferredoxin oxidoreductase gamma subunit: YN1551_0160, YN1551_2679; 2-oxoglutarate/2-oxoacid ferredoxin oxidoreductase subunit alpha: YN1551_0267; 2-oxoglutarate/2-oxoacid ferredoxin oxidoreductase subunit beta: YN1551_0268.
(4) Enzyme N6-(dihydrolipoyl)lysine <=> Enzyme N6-(lipoyl)lysine. Enzyme N6-(dihydrolipoyl)lysine + NAD+ <=> Enzyme N6-(lipoyl)lysine + NADH + H+ (R07618, EC 1.8.1.4). Catalysed by dihydrolipoyl dehydrogenase: YN1551_1757, YN1551_2049, YN1551_3112.

## CAM (Crassulacean acid metabolism), dark (module M00168, complete in this genome)
(1) Phosphoenolpyruvate + CO2 => Oxaloacetate. Orthophosphate + Oxaloacetate <=> H2O + Phosphoenolpyruvate + CO2 (R00345, EC 4.1.1.31). Catalysed by phosphoenolpyruvate carboxylase: YN1551_0069.
(2) Oxaloacetate <=> (S)-Malate. (S)-Malate + NAD+ <=> Oxaloacetate + NADH + H+ (R00342, EC 1.1.1.37). Catalysed by malate dehydrogenase: YN1551_3092.

## Further reactions
  Pyruvate <=> Phosphoenolpyruvate. ATP + Pyruvate + H2O <=> AMP + Phosphoenolpyruvate + Orthophosphate (R00199, EC 2.7.9.2). Catalysed by pyruvate, water dikinase: YN1551_1527.
  Phosphoenolpyruvate => Pyruvate. ATP + Pyruvate <=> ADP + Phosphoenolpyruvate (R00200, EC 2.7.1.40). Catalysed by pyruvate kinase: YN1551_1621.
  Acetyl phosphate => Acetate. Acetyl phosphate + H2O <=> Acetate + Orthophosphate (R00317, EC 3.6.1.7). Catalysed by acylphosphatase: YN1551_1530.
  Acetate <=> Acetyl-CoA. ATP + Acetate + CoA <=> ADP + Acetyl-CoA + Orthophosphate (R00229, EC 6.2.1.13). Catalysed by acetate---CoA ligase (ADP-forming): YN1551_1934.
  Acetate <=> Acetyl adenylate. ATP + Acetate <=> Diphosphate + Acetyl adenylate (R00316, EC 6.2.1.1). Catalysed by acetyl-CoA synthetase: YN1551_0033, YN1551_0311, YN1551_1859, YN1551_1878, YN1551_2023, YN1551_2027, YN1551_2356, YN1551_2368.
  Acetyl adenylate <=> Acetyl-CoA. Acetyl adenylate + CoA <=> AMP + Acetyl-CoA (R00236, EC 6.2.1.1). Catalysed by acetyl-CoA synthetase: YN1551_0033, YN1551_0311, YN1551_1859, YN1551_1878, YN1551_2023, YN1551_2027, YN1551_2356, YN1551_2368.
  Acetyl-CoA => Acetoacetyl-CoA. 2 Acetyl-CoA <=> CoA + Acetoacetyl-CoA (R00238, EC 2.3.1.9). Catalysed by acetyl-CoA C-acetyltransferase: YN1551_0321, YN1551_1246, YN1551_1856, YN1551_1857, YN1551_2034, YN1551_2779, YN1551_2980, YN1551_3050.
  Acetyl-CoA => (S)-Malate. (S)-Malate + CoA <=> Acetyl-CoA + H2O + Glyoxylate (R00472, EC 2.3.3.9). Catalysed by malate synthase: YN1551_2350.
  (S)-Malate <=> Pyruvate. (S)-Malate + NAD+ <=> Pyruvate + CO2 + NADH + H+ (R00214, EC 1.1.1.38). Catalysed by malate dehydrogenase (oxaloacetate-decarboxylating): YN1551_0317.
  Acetyl-CoA => alpha-Isopropylmalate. alpha-Isopropylmalate + CoA <=> Acetyl-CoA + 3-Methyl-2-oxobutanoic acid + H2O (R01213, EC 2.3.3.13). Catalysed by 2-isopropylmalate synthase: YN1551_0795, YN1551_1618, YN1551_2807.
  (R)-Lactate => Pyruvate. (R)-Lactate + 2 Ferricytochrome c <=> Pyruvate + 2 Ferrocytochrome c + 2 H+ (R00197, EC 1.1.2.4). Catalysed by D-lactate dehydrogenase (cytochrome): YN1551_0572.
  Phosphoenolpyruvate => Pyruvate. Nucleoside triphosphate + Pyruvate <=> NDP + Phosphoenolpyruvate (R02320, EC 2.7.1.40). Catalysed by pyruvate kinase: YN1551_1621.
  Oxaloacetate <=> Phosphoenolpyruvate. GTP + Oxaloacetate <=> GDP + Phosphoenolpyruvate + CO2 (R00431, EC 4.1.1.32). Catalysed by phosphoenolpyruvate carboxykinase (GTP): YN1551_2639.
  Oxaloacetate <=> Phosphoenolpyruvate. ITP + Oxaloacetate <=> IDP + Phosphoenolpyruvate + CO2 (R00726, EC 4.1.1.32). Catalysed by phosphoenolpyruvate carboxykinase (GTP): YN1551_2639.
  (S)-Malate <=> Fumarate. (S)-Malate <=> Fumarate + H2O (R01082, EC 4.2.1.2). Catalysed by fumarate hydratase, class II: YN1551_1709.
  Ethanol <=> Acetaldehyde. Ethanol + NAD+ <=> Acetaldehyde + NADH + H+ (R00754, EC 1.1.1.1). Catalysed by alcohol dehydrogenase: YN1551_2663; alcohol dehydrogenase, propanol-preferring: YN1551_2043, YN1551_2640, YN1551_2663, YN1551_2900.

## Compounds on the reference map, across all species
Pyruvate; Acetyl-CoA; Acetate; Oxaloacetate; Succinate; Formate; Thiamin diphosphate; Phosphoenolpyruvate; Malonyl-CoA; Acetaldehyde; Fumarate; (S)-Malate; (S)-Lactate; Acetyl phosphate; (R)-Lactate; Acetoacetyl-CoA; (S)-Lactaldehyde; Ethanol; Methylglyoxal; (R)-Lactaldehyde; (R)-2-Hydroxybutane-1,2,4-tricarboxylate; (R)-2-Ethylmalate; alpha-Isopropylmalate; Acetylenedicarboxylate; (R)-S-Lactoylglutathione; 2-Hydroxyethylenedicarboxylate; 2-(alpha-Hydroxyethyl)thiamine diphosphate; Acetyl adenylate; 2-Propylmalate; Enzyme N6-(lipoyl)lysine; Enzyme N6-(dihydrolipoyl)lysine; [Dihydrolipoyllysine-residue acetyltransferase] S-acetyldihydrolipoyllysine

## Modules complete in this genome
  CAM (Crassulacean acid metabolism), dark (M00168)
  Pyruvate oxidation, pyruvate => acetyl-CoA (M00307)

## Related pathways
  Glycolysis / Gluconeogenesis; Citrate cycle (TCA cycle); Fatty acid biosynthesis; Alanine, aspartate and glutamate metabolism; Glycine, serine and threonine metabolism; Valine, leucine and isoleucine biosynthesis; Lysine biosynthesis; Glyoxylate and dicarboxylate metabolism; Propanoate metabolism; Butanoate metabolism; Nicotinate and nicotinamide metabolism
